One subsystem of AGORA2 Acinetobacter baumannii ABNIH22, a genome-scale metabolic model of Acinetobacter baumannii ABNIH22, version 2.01: 16 reactions and 14 genes.

1. Deoxyribokinase, EC 2.7.1.15
   ATP + 2-deoxy-D-ribose -> 2-deoxy-D-ribose 5-phosphate(2-) + ADP + H+  (cytosol)
   Genes: ABNIH22_RS30575

2. Sedoheptulose 1,7-bisphosphate D-glyceraldehyde-3-phosphate-lyase, EC 4.1.2.13
   Sedoheptulose 1,7-bisphosphate <-> Dihydroxyacetone phosphate + D-Erythrose 4-phosphate  (cytosol)
   Genes: ABNIH22_RS28510

3. Transaldolase, EC 2.2.1.2
   Glyceraldehyde 3-phosphate + Sedoheptulose 7-phosphate <-> D-Erythrose 4-phosphate + D-Fructose 6-phosphate  (cytosol)
   Genes: 1094486.3.2154_41.peg

4. Transketolase, EC 2.2.1.1
   D-Erythrose 4-phosphate + D-xylulose 5-phosphate(2-) <-> D-Fructose 6-phosphate + Glyceraldehyde 3-phosphate  (cytosol)
   Genes: 1094486.3.164_43.peg or 1094486.3.165_44.peg or 1094486.3.2614_42.peg

5. 2-dehydro-3-deoxy-D-gluconate-6-phosphate, EC 4.1.2.14
   2-Dehydro-3-deoxy-D-gluconate 6-phosphate <-> Glyceraldehyde 3-phosphate + Pyruvate  (cytosol)
   Genes: 1094486.3.1424_1.peg

6. Transketolase, EC 2.2.1.1
   alpha-D-Ribose 5-phosphate + D-xylulose 5-phosphate(2-) <-> Glyceraldehyde 3-phosphate + Sedoheptulose 7-phosphate  (cytosol)
   Genes: 1094486.3.164_43.peg or 1094486.3.165_44.peg or 1094486.3.2614_42.peg

7. Glucose dehydrogenase (ubiquinone-8 as acceptor), periplasmatic
   D-glucose [periplasm] + H2O [periplasm] + Ubiquinone-8 [cytosol] -> D-gluconate [periplasm] + H+ [periplasm] + Ubiquinol-8 [cytosol]

8. gluconokinase, EC 2.7.1.12
   ATP + D-gluconate -> 6-Phospho-D-gluconate + ADP + H+  (cytosol)
   Genes: ABNIH22_RS27520

9. 6-phosphogluconate dehydratase, EC 4.2.1.12
   6-Phospho-D-gluconate -> 2-Dehydro-3-deoxy-D-gluconate 6-phosphate + H2O  (cytosol)
   Genes: 1094486.3.1425_2.peg

10. beta-D-Glucose:quinone 1-oxoreductase (menaquinone)
   beta D-glucose + Menaquinone 8 <-> Gluconolactone + Menaquinol 8  (cytosol)
   Genes: 1094486.3.1498_17.peg

11. beta-D-Glucose:quinone 1-oxoreductase (ubiquinone), irreversible
   beta D-glucose + Ubiquinone-8 -> Gluconolactone + Ubiquinol-8  (cytosol)
   Genes: 1094486.3.1498_17.peg

12. Phosphopentomutase, EC 5.4.2.-, 5.4.2.2, 5.4.2.7
   alpha-D-Ribose 1-phosphate <-> alpha-D-Ribose 5-phosphate  (cytosol)

13. Phosphoribosylpyrophosphate Synthetase, EC 2.7.6.1
   ATP + alpha-D-Ribose 5-phosphate <-> AMP + H+ + 5-Phospho-alpha-D-ribose 1-diphosphate  (cytosol)
   Genes: ABNIH22_RS25030 or ABNIH22_RS34655

14. Ribose-5-Phosphate Isomerase, EC 5.3.1.6
   alpha-D-Ribose 5-phosphate <-> D-ribulose 5-phosphate(2-)  (cytosol)
   Genes: 1094486.3.2046_39.peg

15. Ribulose 5-Phosphate 3-Epimerase, EC 5.1.3.1
   D-ribulose 5-phosphate(2-) <-> D-xylulose 5-phosphate(2-)  (cytosol)
   Genes: ABNIH22_RS30455

16. Ribokinase, EC 2.7.1.15
   ATP + D-ribose -> ADP + H+ + alpha-D-Ribose 5-phosphate  (cytosol)
   Genes: ABNIH22_RS30575

Subsystem: Pentose phosphate pathway